877415.0 (lanl/friendlyNets): Reactions with no subsystem (part 2 of 2)
Organism: Erysipelotrichaceae bacterium NK3D112
204 reactions and 151 genes.

- 8-methyl-3-oxo-nonanoyl-ACP + NADPH + H+ ⇌ 8-methyl-3-hydroxy-nonanoyl-ACP + NADP in the cytosol. 8-methyl-3-oxo-nonanoyl-ACP:NADP+ oxidoreductase (EC 1.1.1.0), encoded by MCR4633167.1.
- TTP + NAD → dTDP + NADP + H+ in the cytosol. NAD kinase (dTTP) (EC 2.7.1.23), encoded by MCR4633149.1.
- gly-pro-L + H2O → L-Proline + Glycine in the cytosol. methionyl aminopeptidase, encoded by MCR4633251.1 or MCR4634264.1.
- fa4 + ATP + CoA → fa4coa + PPi + AMP in the cytosol. FACOAL150(anteiso) (EC 6.2.1.3), encoded by MCR4633712.1.
- 3-Oxooctodecanoyl-ACP + NADPH + H+ ⇌ 3-Hydroxyoctodecanoyl-ACP + NADP in the cytosol. 3-Hydroxyoctodecanoyl-ACP:NADP+ oxidoreductase (EC 1.1.1.0), encoded by MCR4633167.1.
- 1,2-diisotetradecanoyl-sn-glycerol 3-phosphate + CTP → CDP-1,2-diisotetradecanoylglycerol + PPi + H+ in the cytosol. isotetradecanoyl-phosphatidate cytidylyltransferase (EC 2.7.7.41), encoded by MCR4634133.1.
- Reducedferredoxin + CO2 + Acetyl-CoA + H+ ⇌ Oxidizedferredoxin + CoA + Pyruvate in the cytosol. pyruvate ferredoxin oxidoreductase (EC 1.2.7.1), encoded by MCR4634125.1.
- UTP + Pyruvate → UDP + Phosphoenolpyruvate + H+ in the cytosol. UTP:pyruvate 2-O-phosphotransferase (EC 2.7.1.40), encoded by MCR4633768.1 or MCR4632905.1.
- Pyruvate + CTP → Phosphoenolpyruvate + H+ + CDP in the cytosol. CTP:pyruvate 2-O-phosphotransferase (EC 2.7.1.40), encoded by MCR4633768.1 or MCR4632905.1.
- H2O + ATP + CO2 + Pyruvate → ADP + Phosphate + Oxaloacetate + 2 H+ in the cytosol. pyruvate carboxylase, no gene assigned.
- 4-methyl-3-oxo-pentanoyl-ACP + NADPH + H+ ⇌ 4-methyl-3-hydroxy-pentanoyl-ACP + NADP in the cytosol. 4-methyl-3-oxo-pentanoyl-ACP:NADP+ oxidoreductase (EC 1.1.1.0), encoded by MCR4633167.1.
- 10-methyl-3-oxo-undecanoyl-ACP + NADPH + H+ ⇌ 10-methyl-3-hydroxy-undecanoyl-ACP + NADP in the cytosol. 10-methyl-3-oxo-undecanoyl-ACP:NADP+ oxidoreductase (EC 1.1.1.0), encoded by MCR4633167.1.
- 5-methyl-3-oxo-hexanoyl-ACP + NADPH + H+ ⇌ 5-methyl-3-hydroxy-hexanoyl-ACP + NADP in the cytosol. 5-methyl-3-oxo-hexanoyl-ACP:NADP+ oxidoreductase (EC 1.1.1.0), encoded by MCR4633167.1.
- Undecaprenyl-diphospho-N-acetylmuramoyl-(N-acetylglucosamine)-L-alanyl-D-glutamyl-L-lysyl-D-alanyl-D-alanine + ATP + NH3 → Undecaprenyl-diphospho-N-acetylmuramoyl-(N-acetylglucosamine)-L-alanyl-D-glutaminyl-L-lysyl-D-alanyl-D-alanine + ADP + Phosphate + H+ in the cytosol. Undecaprenyl-diphospho-N-acetylmuramoyl-(N-acetylglucosamine)- (EC 6.3.1.2), encoded by MCR4633748.1.
- H+ + dATP + GMP ⇌ GDP + dADP in the cytosol. guanylate kinase (GMP:dATP), encoded by MCR4633894.1 or MCR4633298.1.
- Diisohexadecanoylphosphatidylserine + 2 H+ → Diisohexadecanoylphosphatidylethanolamine + CO2 in the cytosol. isohexadecanoyl-phosphatidylserine decarboxylase (EC 4.1.1.65), encoded by MCR4633819.1.
- → RNA transcription in the cytosol. RNA transcription, encoded by (MCR4633820.1 or MCR4633821.1) and MCR4633259.1 and MCR4633727.1 and MCR4633380.1 and MCR4633246.1 and (MCR4633820.1 or MCR4633821.1) and MCR4633723.1.
- two linked disacharide pentapeptide and tetrapeptide murein units (uncrosslinked, middle of chain) + H2O ⇌ D-Alanine + two linked disacharide tetrapeptide murein units (uncrosslinked, middle of chain) in the cytosol. murein D,D-carboxypeptidase (murein5p4p) (periplasm) (EC 3.4.16.4), encoded by MCR4633113.1.
- two disacharide linked murein units, pentapeptide crosslinked tetrapeptide (A2pm->D-ala) (middle of chain) + H2O ⇌ D-Alanine + two disacharide linked murein units, tetrapeptide corsslinked tetrapeptide (A2pm->D-ala) (middle of chain) in the cytosol. murein D,D-carboxypeptidase (murein5px4p) (periplasm) (EC 3.4.16.4), encoded by MCR4633113.1.
- 45 ATP + 45 D-Alanine + Prenol-45n teichoic acid → 45 PPi + 45 AMP + 90 H+ + Prenol-45n teichoic acid-alanine substituted in the cytosol. D-alanine-poly(phosphoribitol) ligase (EC 6.1.1.13), no gene assigned.
- 24 ATP + 24 D-Alanine + Stearoyllipoteichoic acid (n=24), linked, unsubstituted → 24 PPi + 24 AMP + 48 H+ + Stearoyllipoteichoic acid (n=24), linked, D-alanine substituted in the cytosol. stearoyl-lipoteichoic acid synthesis (n=24), unlinked, D-alanine substituted, no gene assigned.
- two disacharide linked murein units, tetrapeptide corsslinked tetrapeptide (A2pm->D-ala) (middle of chain) + H2O ⇌ two linked disacharide tetrapeptide murein units (uncrosslinked, middle of chain) in the cytosol. murein D,D-endopeptidase (murein4px4p) (periplasm), encoded by MCR4633113.1.
- 1-tetradec-7-enoyl-sn-glycerol 3-phosphate + H2O → tetradecenoate + 2 H+ + Glycerol-3-phosphate in the cytosol. Lysophospholipase L1 (2-acylglycerophosphotidate, n-C14:1) (periplasm) (EC 3.1.1.5), encoded by MCR4633288.1 or MCR4633581.1.
- 1,2-didodecanoyl-sn-glycerol 3-phosphate + CTP → CDP-1,2-didodecanoylglycerol + PPi + H+ in the cytosol. CDP-diacylglycerol synthetase (n-C12:0) (EC 2.7.7.41), encoded by MCR4634133.1.
- 7-methyl-3-oxo-octanoyl-ACP + NADPH + H+ ⇌ 7-methyl-3-hydroxy-octanoyl-ACP + NADP in the cytosol. 7-methyl-3-oxo-octanoyl-ACP:NADP+ oxidoreductase (EC 1.1.1.0), encoded by MCR4633167.1.
- Ala-Leu + H2O → L-Alanine + L-Leucine in the cytosol. aminopeptidase (EC 3.4.13.18), encoded by MCR4633251.1 or MCR4634264.1.
- phosphatidylserine didodecanoyl + 2 H+ → phosphatidylethanolamine didodecanoyl + CO2 in the cytosol. Phosphatidylserine decarboxylase (n-C12:0) (EC 4.1.1.65), encoded by MCR4633819.1.
- fa12 + ATP + CoA → fa12coa + PPi + AMP in the cytosol. FACOAL170(anteiso) (EC 6.2.1.3), encoded by MCR4633712.1.
- → Protein biosynthesis in the cytosol. Protein biosynthesis, encoded by MCR4634122.1 or ((MCR4634163.1 or MCR4634371.1) and MCR4633066.1 and (MCR4633628.1 or MCR4633321.1 or MCR4633295.1) and MCR4634537.1 and MCR4633844.1 and MCR4633824.1 and MCR4632857.1 and MCR4634138.1 and MCR4634029.1 and MCR4634041.1 and MCR4634089.1 and MCR4633248.1 and MCR4633055.1 and MCR4634162.1 and MCR4634172.1 and MCR4634040.1 and MCR4633054.1 and MCR4634091.1 and MCR4634197.1 and MCR4633389.1 and MCR4633260.1 and MCR4634540.1 and MCR4634081.1 and MCR4634212.1 and MCR4634149.1 and MCR4633051.1 and (MCR4633840.1 or MCR4632864.1) and MCR4634076.1 and (MCR4633449.1 or MCR4632903.1) and MCR4632904.1 and MCR4634153.1 and MCR4634121.1 and MCR4634233.1 and MCR4634535.1 and MCR4633249.1 and MCR4633181.1 and MCR4634119.1 and MCR4632894.1 and MCR4633245.1 and MCR4633299.1 and MCR4634044.1 and (MCR4634551.1 or MCR4634400.1) and MCR4634021.1 and MCR4633180.1 and MCR4634120.1 and MCR4633247.1 and MCR4632509.1 and MCR4632855.1) or MCR4633823.1 or MCR4634558.1.
- 14-methyl-3-oxo-pentadecanoyl-ACP + NADPH + H+ ⇌ 14-methyl-3-hydroxy-pentadecanoyl-ACP + NADP in the cytosol. 14-methyl-3-oxo-pentadecanoyl-ACP:NADP+ oxidoreductase (EC 1.1.1.0), encoded by MCR4633167.1.
- Dianteisopentadecanoylphosphatidylserine + 2 H+ → Dianteisopentadecanoylphosphatidylethanolamine + CO2 in the cytosol. anteisopentadecanoyl-phosphatidylserine decarboxylase (EC 4.1.1.65), encoded by MCR4633819.1.
- GDP-L-rhamnose + NADP ⇌ GDP-4-oxo-L-rhamnose + NADPH + H+ in the cytosol. dTDP-6-deoxy-L-mannose:NADP+ 4-oxidoreductase (EC 1.1.1.133), encoded by MCR4633415.1.
- 6-methyl-3-oxo-octanoyl-ACP + NADPH + H+ ⇌ 6-methyl-3-hydroxy-octanoyl-ACP + NADP in the cytosol. 6-methyl-3-oxo-octanoyl-ACP:NADP+ oxidoreductase (EC 1.1.1.0), encoded by MCR4633167.1.
- phosphatidylserine dihexadec-9-enoyl + 2 H+ → phosphatidylethanolamine dihexadec-9enoyl + CO2 in the cytosol. Phosphatidylserine decarboxylase (n-C16:1) (EC 4.1.1.65), encoded by MCR4633819.1.
- 1,2-dihexadec-9-enoyl-sn-glycerol 3-phosphate + CTP → CDP-1,2-dihexadec-9-enoylglycerol + PPi + H+ in the cytosol. CDP-diacylglycerol synthetase (n-C16:1) (EC 2.7.7.41), encoded by MCR4634133.1.
- 1,2-dianteisopentadecanoyl-sn-glycerol 3-phosphate + CTP → PPi + H+ + CDP-1,2-dianteisopentadecanoylglycerol in the cytosol. anteisopentadecanoyl-phosphatidate cytidylyltransferase (EC 2.7.7.41), encoded by MCR4634133.1.
- N-Acetyl-D-glucosamine(anhydrous)N-Acetylmuramyl-tripeptide + H2O ⇌ L-alanine-D-glutamate-meso-2,6-diaminoheptanedioate + N-Acetyl-D-glucosamine(anhydrous)N-Acetylmuramic acid in the cytosol. N-Acetyl-D-glucosamine(anhydrous)N-Acetylmuramyl-tripeptide amidase, encoded by MCR4633162.1.
- 1,6-anhydrous-N-Acetylmuramyl-tripeptide + H2O ⇌ 1,6-anhydrous-N-Acetylmuramate + L-alanine-D-glutamate-meso-2,6-diaminoheptanedioate in the cytosol. anhydrous-N-Acetylmuramyl-tripeptide amidase, encoded by MCR4633162.1.
- 1,6-anhydrous-N-Acetylmuramyl-tetrapeptide + H2O ⇌ L-alanine-D-glutamate-meso-2,6-diaminoheptanedioate-D-alanine + 1,6-anhydrous-N-Acetylmuramate in the cytosol. anhydrous-N-Acetylmuramyl-tetrapeptide amidase, encoded by MCR4633162.1.
- N-Acetyl-D-glucosamine(anhydrous)N-Acetylmuramyl-tetrapeptide + H2O ⇌ L-alanine-D-glutamate-meso-2,6-diaminoheptanedioate-D-alanine + N-Acetyl-D-glucosamine(anhydrous)N-Acetylmuramic acid in the cytosol. N-Acetyl-D-glucosamine(anhydrous)N-Acetylmuramyl-tetrapeptide amidase, encoded by MCR4633162.1.
- 12-methyl-3-oxo-tetra-decanoyl-ACP + NADPH + H+ ⇌ 12-methyl-3-hydroxy-tetra-decanoyl-ACP + NADP in the cytosol. 12-methyl-3-oxo-tetra-decanoyl-ACP:NADP+ oxidoreductase (EC 1.1.1.0), encoded by MCR4633167.1.
- 2-Acyl-sn-glycero-3-phosphoglycerol tetradec-7-enoyl + H2O → H+ + Glycerophosphoglycerol + tetradecenoate in the cytosol. Lysophospholipase L2 (2-acylglycerophosphoglycerol, n-C14:1) (EC 3.1.1.5), encoded by MCR4633288.1 or MCR4633581.1.
- 14-methyl-3-oxo-hexa-decanoyl-ACP + NADPH + H+ ⇌ 14-methyl-3-hydroxy-hexa-decanoyl-ACP + NADP in the cytosol. 14-methyl-3-oxo-hexa-decanoyl-ACP:NADP+ oxidoreductase (EC 1.1.1.0), encoded by MCR4633167.1.
- 1-Deoxy-D-xylulose + ATP → ADP + H+ + 1-deoxy-D-xylulose5-phosphate in the cytosol. 1-Deoxy-D-xylulose kinase (EC 2.7.1.-), encoded by MCR4632700.1 or MCR4633356.1 or MCR4632703.1.
- 11-methyl-3-oxo-dodecanoyl-ACP + NADPH + H+ ⇌ 11-methyl-3-hydroxy-dodecanoyl-ACP + NADP in the cytosol. 11-methyl-3-oxo-dodecanoyl-ACP:NADP+ oxidoreductase (EC 1.1.1.0), encoded by MCR4633167.1.
- Diisopentadecanoylphosphatidylserine + 2 H+ → Diisopentadecanoylphosphatidylethanolamine + CO2 in the cytosol. isopentadecanoyl-phosphatidylserine decarboxylase (EC 4.1.1.65), encoded by MCR4633819.1.
- 15-methyl-3-oxo-hexa-decanoyl-ACP + NADPH + H+ ⇌ 15-methyl-3-hydroxy-hexa-decanoyl-ACP + NADP in the cytosol. 15-methyl-3-oxo-hexa-decanoyl-ACP:NADP+ oxidoreductase (EC 1.1.1.0), encoded by MCR4633167.1.
- D-Fructose + ATP → ADP + H+ + D-fructose-6-phosphate in the cytosol. ATP:D-fructose 6-phosphotransferase (EC 2.7.1.1, 2.7.1.4), encoded by MCR4632885.1.
- D-glucose-6-phosphate ⇌ D-fructose-6-phosphate in the cytosol. D-glucose-6-phosphate aldose-ketose-isomerase (EC 5.3.1.9), encoded by MCR4632614.1.
- H2O + Arbutin-6P ⇌ D-glucose-6-phosphate + Quinol in the cytosol. Arbutin 6-phosphate glucohydrolase (EC 3.2.1.86), encoded by MCR4633530.1 or MCR4634341.1 or MCR4632635.1 or MCR4633941.1 or MCR4632815.1 or MCR4633133.1 or MCR4633865.1 or MCR4633562.1 or MCR4632666.1 or MCR4632736.1 or MCR4632734.1 or MCR4633867.1 or MCR4633118.1 or MCR4633070.1 or MCR4633071.1 or MCR4633343.1 or MCR4634491.1.
- Octadecenoyl-ACP + H+ + 1-octadec-11-enoyl-sn-glycerol 3-phosphate → 1,2-dioctadec-11-enoyl-sn-glycerol 3-phosphate + ACP in the cytosol. 1-octadec-7-enoyl-sn-glycerol 3-phosphate O-acyltransferase (n-C18:1) (EC 2.3.1.51), encoded by MCR4632630.1.
- CTP + 1,2-dioctadec-11-enoyl-sn-glycerol 3-phosphate → PPi + H+ + CDP-1,2-dioctadec-11-enoylglycerol in the cytosol. CDP-diacylglycerol synthetase (n-C18:1) (EC 2.7.7.41), encoded by MCR4634133.1.
- H2O + Salicin-6P → D-glucose-6-phosphate + Saligenin in the cytosol. 6-phospho-beta-glucosidase, encoded by MCR4633530.1 or MCR4634341.1 or MCR4632635.1 or MCR4633941.1 or MCR4632815.1 or MCR4633133.1 or MCR4633865.1 or MCR4633562.1 or MCR4632666.1 or MCR4632736.1 or MCR4632734.1 or MCR4633867.1 or MCR4633118.1 or MCR4633070.1 or MCR4633071.1 or MCR4633343.1 or MCR4634491.1.
- 1,2-dianteisoheptadecanoyl-sn-glycerol 3-phosphate + CTP → CDP-1,2-dianteisoheptadecanoylglycerol + PPi + H+ in the cytosol. anteisoheptadecanoyl-phosphatidate cytidylyltransferase (EC 2.7.7.41), encoded by MCR4634133.1.
- phosphatidylserine dihexadecanoyl + 2 H+ → phosphatidylethanolamine dihexadecanoyl + CO2 in the cytosol. Phosphatidylserine decarboxylase (n-C16:0) (EC 4.1.1.65), encoded by MCR4633819.1.
- 9-methyl-3-oxo-decanoyl-ACP + NADPH + H+ ⇌ 9-methyl-3-hydroxy-decanoyl-ACP + NADP in the cytosol. 9-methyl-3-oxo-decanoyl-ACP:NADP+ oxidoreductase (EC 1.1.1.0), encoded by MCR4633167.1.
- 2-Acyl-sn-glycero-3-phosphoethanolamine tetradec-7-enoyl + H2O → H+ + Glycerophosphoethanolamine + tetradecenoate in the cytosol. Lysophospholipase L2 (2-acylglycerophosphoethanolamine, n-C14:1) (EC 3.1.1.5), encoded by MCR4633288.1 or MCR4633581.1.
- Diisotetradecanoylphosphatidylserine + 2 H+ → Diisotetradecanoylphosphatidylethanolamine + CO2 in the cytosol. isotetradecanoyl-phosphatidylserine decarboxylase (EC 4.1.1.65), encoded by MCR4633819.1.
- fa1 + ATP + CoA → fa1coa + PPi + AMP in the cytosol. FACOAL140(ISO) (EC 6.2.1.3), encoded by MCR4633712.1.
- 1,2-dihexadecanoyl-sn-glycerol 3-phosphate + CTP → PPi + H+ + CDP-1,2-dihexadecanoylglycerol in the cytosol. CDP-diacylglycerol synthetase (n-C16:0) (EC 2.7.7.41), encoded by MCR4634133.1.
- fa11 + ATP + CoA → fa11coa + PPi + AMP in the cytosol. FACOAL170(ISO) (EC 6.2.1.3), encoded by MCR4633712.1.
- Dianteisoheptadecanoylphosphatidylserine + 2 H+ → Dianteisoheptadecanoylphosphatidylethanolamine + CO2 in the cytosol. anteisoheptadecanoyl-phosphatidylserine decarboxylase (EC 4.1.1.65), encoded by MCR4633819.1.
- H2O + H+ + L-2-Lysophosphatidylethanolamine → Glycerophosphoethanolamine + ocdca in the cytosol. Lysophospholipase L1 (2-acylglycerophosphoethanolamine, n-C18:0) (periplasm) (EC 3.1.1.5), encoded by MCR4633288.1 or MCR4633581.1.
- fa3 + ATP + CoA → fa3coa + PPi + AMP in the cytosol. FACOAL150(ISO) (EC 6.2.1.3), encoded by MCR4633712.1.
- 1,2-diisopentadecanoyl-sn-glycerol 3-phosphate + CTP → PPi + H+ + CDP-1,2-diisopentadecanoylglycerol in the cytosol. isopentadecanoyl-phosphatidate cytidylyltransferase (EC 2.7.7.41), encoded by MCR4634133.1.
- 3-Hydroxyisobutyrate + NAD ⇌ 3-Oxo-2-methylpropanoate + NADH + H+ in the cytosol. 3-Hydroxy-2-methylpropanoate:NAD+ oxidoreductase (EC 1.1.1.31), encoded by MCR4634423.1.
- phosphatidylserine ditetradec-7-enoyl + 2 H+ → phosphatidylethanolamine ditetradec-7-enoyl + CO2 in the cytosol. Phosphatidylserine decarboxylase (n-C14:1) (EC 4.1.1.65), encoded by MCR4633819.1.
- 2-tetradec-7-enoyl-sn-glycerol 3-phosphate + H2O → 2 H+ + Glycerol-3-phosphate + tetradecenoate in the cytosol. Lysophospholipase L2 (2-acylglycerophosphotidate, n-C14:1) (EC 3.1.1.5), encoded by MCR4633288.1 or MCR4633581.1.
- three disacharide linked murein units (tetrapeptide crosslinked tetrapeptide (A2pm->D-ala) & tetrapeptide corsslinked tetrapeptide (A2pm->D-ala)) (middle of chain) + H2O ⇌ three disacharide linked murein units (tetrapeptide crosslinked tetrapeptide (A2pm->D-ala), one uncrosslinked tetrapaptide) (middle of chain) in the cytosol. murein D,D-endopeptidase (murein4px4px4p) (periplasm), encoded by MCR4633113.1.
- 6-methyl-3-oxo-heptanoyl-ACP + NADPH + H+ ⇌ 6-methyl-3-hydroxy-heptanoyl-ACP + NADP in the cytosol. 6-methyl-3-oxo-heptanoyl-ACP:NADP+ oxidoreductase (EC 1.1.1.0), encoded by MCR4633167.1.
- cellobiose 6-phoshate + H2O → D-Glucose + D-glucose-6-phosphate in the cytosol. 6-phospho-beta-D-glucosyl-(1->4)-D-glucose 6-phosphoglucohydrolase (EC 3.2.1.86), encoded by MCR4633530.1 or MCR4634341.1 or MCR4632635.1 or MCR4633941.1 or MCR4632815.1 or MCR4633133.1 or MCR4633865.1 or MCR4633562.1 or MCR4632666.1 or MCR4632736.1 or MCR4632734.1 or MCR4633867.1 or MCR4633118.1 or MCR4633070.1 or MCR4633071.1 or MCR4633343.1 or MCR4634491.1.
- ATP + NH3 + Undecaprenyl-diphospho-N-acetylmuramoyl--N-acetylglucosamine-L-ala-D-glu-meso-2-6-diaminopimeloyl-D-ala-D-ala → Undecaprenyl-diphospho-N-acetylmuramoyl-(N-acetylglucosamine)-L-alanyl-D-glutaminyl-meso-2,6-diaminopimeloyl-D-alanyl-D-alanine + ADP + Phosphate + H+ in the cytosol. Undecaprenyl-diphospho-N-acetylmuramoyl-(N-acetylglucosamine)- (EC 6.3.1.2), encoded by MCR4633748.1.
- phosphatidylserine dioctadec-11-enoyl + 2 H+ → phosphatidylethanolamine dioctadec-11-enoyl + CO2 in the cytosol. Phosphatidylserine decarboxylase (n-C18:1) (EC 4.1.1.65), encoded by MCR4633819.1.
- Triphosphate + AMP ⇌ ADP + PPi in the cytosol. adenylate kinase (Inorganic triphosphate), encoded by MCR4633252.1.
- Diisoheptadecanoylphosphatidylserine + 2 H+ → Diisoheptadecanoylphosphatidylethanolamine + CO2 in the cytosol. isoheptadecanoyl-phosphatidylserine decarboxylase (EC 4.1.1.65), encoded by MCR4633819.1.
- Phosphate + Maltohexaose ⇌ Glucose-1-phosphate + Maltopentaose in the cytosol. Maltodextrin phosphorylase (maltohexaose), encoded by MCR4633378.1.
- Maltopentaose + Phosphate ⇌ Glucose-1-phosphate + Maltotetraose in the cytosol. Maltodextrin phosphorylase (maltopentaose), encoded by MCR4633378.1.
- Phosphate + Glycogen ⇌ Glucose-1-phosphate + glycogen(n-1) in the cytosol. 1,4-alpha-glucan-branching enzyme, encoded by MCR4633378.1.
- glycogen(n-1) + ADPglucose ⇌ Glycogen + ADP in the cytosol. glycogen synthase (ADPGlc) (EC 2.4.1.21), encoded by MCR4633192.1 or MCR4633507.1 or MCR4632809.1.
- 8-methyl-3-oxo-decanoyl-ACP + NADPH + H+ ⇌ 8-methyl-3-hydroxy-decanoyl-ACP + NADP in the cytosol. 8-methyl-3-oxo-decanoyl-ACP:NADP+ oxidoreductase (EC 1.1.1.0), encoded by MCR4633167.1.
- 4-methyl-3-oxo-hexanoyl-ACP + NADPH + H+ ⇌ 4-methyl-3-hydroxy-hexanoyl-ACP + NADP in the cytosol. 4-methyl-3-oxo-hexanoyl-ACP:NADP+ oxidoreductase (EC 1.1.1.0), encoded by MCR4633167.1.
- Cystathionine + H2O → NH3 + Pyruvate + Homocysteine in the cytosol. Cystathionine L-homocysteine-lyase (deaminating) (EC 4.4.1.8), encoded by MCR4633130.1.
- 1,2-diisoheptadecanoyl-sn-glycerol 3-phosphate + CTP → PPi + H+ + CDP-1,2-diisoheptadecanoylglycerol in the cytosol. isoheptadecanoyl-phosphatidate cytidylyltransferase (EC 2.7.7.41), encoded by MCR4634133.1.
- 10-methyl-3-oxo-dodecanoyl-ACP + NADPH + H+ ⇌ 10-methyl-3-hydroxy-dodecanoyl-ACP + NADP in the cytosol. 10-methyl-3-oxo-dodecanoyl-ACP:NADP+ oxidoreductase (EC 1.1.1.0), encoded by MCR4633167.1.
- 12-methyl-3-oxo-tridecanoyl-ACP + NADPH + H+ ⇌ 12-methyl-3-hydroxy-tridecanoyl-ACP + NADP in the cytosol. 12-methyl-3-oxo-tridecanoyl-ACP:NADP+ oxidoreductase (EC 1.1.1.0), encoded by MCR4633167.1.
- 5-Hydroxyisourate + H2O → CO2 + H+ + (R)-Allantoin in the cytosol. rxn04132, no gene assigned.
- H2O + 5-Hydroxyisourate → Allantoin + CO2 + H+ in the cytosol. rxn04133, no gene assigned.
- NH3 + Glyoxalate → Iminoglycine + H2O in the cytosol. RXN-13329, no gene assigned.
- all-trans-Heptaprenyl diphosphate + Isopentenyldiphosphate → Farnesylfarnesylgeraniol + PPi + H+ in the cytosol. rxn12008 (EC 2.5.1.-), no gene assigned.
- Succinylbenzoyl-CoA → CoA + 1-4-Dihydroxy-2-naphthoate in the cytosol. O-Succinylbenzoyl-CoA 1,4-dihydroxy-2-naphthoate-lyase (EC 4.1.3.36), no gene assigned.
- 30 UDP-N-acetyl-D-galactosamine + H2O + 30 UDP-glucose → 30 UDP + 30 H+ + 30 UMP + tcam in the cytosol. TECA4S, no gene assigned.
- H2O + Fructoselysine 6-phosphate → L-Lysine + H+ + D-glucose-6-phosphate in the cytosol. rxn11511 (EC 3.5.-.-), no gene assigned.
- Dethiobiotin + H2O + ATP + 2 NAD + H2S → 2 NADH + PPi + AMP + 3 H+ + BIOT in the cytosol. Biotin synthase, no gene assigned.
- 1,2-Diacyl-sn-glycerol dioctadecanoyl + UDP-glucose → Monoglucosyl-1,2 distearoylglycerol + UDP in the cytosol. stearoyl-UDP-glucosyltransferase (monoglucosyl), no gene assigned.
- UDP-glucose + Monoglucosyl-1,2 distearoylglycerol → UDP + Diglucosyl-1,2 distearoylglycerol in the cytosol. stearoyl-UDP-glucosyltransferase (diglucosyl), no gene assigned.
- 24 CDPglycerol + Diglucosyl-1,2 distearoylglycerol → 24 CMP + 24 H+ + Stearoyllipoteichoic acid (n=24), linked, unsubstituted in the cytosol. stearoyl-lipoteichoic acid synthesis (n=24), linked, unsubstituted (EC 2.7.8.12), no gene assigned.
- 24 UDP-N-acetylglucosamine + Stearoyllipoteichoic acid (n=24), linked, unsubstituted → 24 UDP + Stearoyllipoteichoic acid (n=24), linked, N-acetyl-D-glucosamine in the cytosol. stearoyl-lipoteichoic acid synthesis (n=24), linked, N-acetylglucosamine substituted (EC 2.7.8.-), no gene assigned.
- 24 UDP-glucose + Stearoyllipoteichoic acid (n=24), linked, unsubstituted → 24 UDP + Stearoyllipoteichoic acid (n=24), linked, glucose substituted in the cytosol. stearoyl-lipoteichoic acid synthesis (n=24), linked, glucose substituted (EC 2.4.1.52), no gene assigned.
- Fumarate + 2-Demethylmenaquinol 8 → Succinate + 2-Demethylmenaquinone 8 in the cytosol. fumarate reductase (EC 1.3.99.1), no gene assigned.
- ATP + 1,2-Diacyl-sn-glycerol dioctadecanoyl → ADP + 1,2-dioctadecanoyl-sn-glycerol 3-phosphate in the cytosol. diacylglycerol kinase (n-C18:0) (EC 2.7.1.107), no gene assigned.
- 1,2-dioctadecanoyl-sn-glycerol 3-phosphate + CTP → CDP-1,2-dioctadecanoylglycerol + PPi + H+ in the cytosol. CDP-diacylglycerol synthetase (n-C18:0) (EC 2.7.7.41), encoded by MCR4634133.1.
- H2O + Adenosine 3-5-bisphosphate → Phosphate + AMP in the cytosol. Adenosine 3',5'-bisphosphate 3'-phosphohydrolase (EC 3.1.3.7), no gene assigned.
- 13(1)-Oxo-Mg-protoporphyrin IX 13-monomethyl ester + NADH + H+ → 13(1)-Hydroxy-Mg-protoporphyrin IX 13-monomethyl ester + NAD in the cytosol. rxn11941, no gene assigned.
- 45 CDPglycerol + N-Acetyl-beta-D-mannosaminyl-1,4-N-acetyl-D- glucosaminyldiphosphoundecaprenol → 45 CMP + 45 H+ + Prenol-45n teichoic acid in the cytosol. CDP-glycerol:poly(glycerophosphate) glycerophosphotransferase (EC 2.7.8.12), no gene assigned.
- 45 UDP-glucose + Prenol-45n teichoic acid → 45 UDP + Prenol-45n teichoic acid-glucose substituted in the cytosol. Poly(glycerol-phosphate) alpha-glucosyltransferase (EC 2.4.1.52), no gene assigned.
- H2O + (2R)-2-azaniumyl-4-{[(2R)-2-azaniumyl-2-carboxylatoethyl]sulfanyl}butanoate → L-Cysteine + L-Homoserine in the cytosol. CYSTATHIONASE-RXN, no gene assigned.
- Phosphate + Deoxyuridine → Uracil + Ribose 1-phosphate in the cytosol. uridine phosphorylase, no gene assigned.
- Chlorophyll b + NADP → 7(1)-Hydroxychlorophyll a + NADPH + O2 in the cytosol. RXN-7678, no gene assigned.